One subsystem of AGORA2 Bifidobacterium animalis subsp animalis ATCC 25527, a genome-scale metabolic model of Bifidobacterium animalis subsp animalis ATCC 25527, version 2.01: 26 reactions and 18 genes.

1. 1,4-beta-D-Glucan glucohydrolase
   Celloheptaose + H2O <=> Cellohexaose + D-glucose  (cytosol)
   Genes: WP_014696954.1

2. 1,4-beta-D-Glucan glucohydrolase
   Cellohexaose + H2O <=> Cellopentaose + D-glucose  (cytosol)
   Genes: WP_014696954.1

3. 1,4-beta-D-Glucan glucohydrolase
   Cellopentaose + H2O <=> Cellotetraose + D-glucose  (cytosol)
   Genes: WP_014696954.1

4. 1,4-beta-D-Glucan glucohydrolase
   Cellotetraose + H2O <=> Cellotriose + D-glucose  (cytosol)
   Genes: WP_014696954.1

5. Cellotriose glucohydrolase
   Cellotriose + H2O <=> cellobiose + D-glucose  (cytosol)
   Genes: WP_014696954.1

6. 1,4-beta-D-Glucan glucohydrolase, EC 3.2.1.21
   cellobiose + H2O => 2 D-glucose  (cytosol)
   Genes: (WP_014697084.1 or BANAN_RS06365 or BANAN_RS00750) or (BANAN_RS00755 or WP_041776929.1) or WP_014696954.1
   MetaNetX MNXR6106

7. D Glucose 1 phosphate D glucose 1 phosphate 6 phosphotransferase
   2 D-Glucose 1-phosphate + H+ <=> Alpha-D-Glucose 1,6-bisphosphate + D-glucose  (cytosol)
   Genes: WP_014697993.1
   MetaNetX MNXR93696

8. beta-glucosidase (methyl-alpha-D-glucoside), EC 3.2.1.21
   H2O + alpha-Methyl-D-glucoside <=> D-glucose + methanol  (cytosol)
   Genes: WP_014697084.1 or BANAN_RS06365 or BANAN_RS00750
   MetaNetX MNXR94312

9. beta-glucosidase, EC 3.2.1.21
   H2O + beta-Methylglucoside <=> D-glucose + methanol  (cytosol)
   Genes: WP_014697084.1 or BANAN_RS06365 or BANAN_RS00750
   MetaNetX MNXR94313

10. Maltose phosphorylase, EC 2.4.1.8
   Maltose + phosphate <=> beta D-Glucose 1-phosphate + D-glucose  (cytosol)
   Genes: WP_014698145.1
   MetaNetX MNXR93724

11. Sucrose:sucrose 1F-beta-D-fructosyltransferase
   2 Sucrose <=> 1F-beta-D-Fructosylsucrose + D-glucose  (cytosol)
   Genes: WP_014697216.1 or BANAN_RS01465

12. Maltodextrin glucosidase (dextrin), EC 3.2.1.20
   Dextrin + 5 H2O => 6 D-glucose  (cytosol)
   Genes: BANAN_RS07725
   MetaNetX MNXR94314

13. glycogen phosphorylase
   Glycogen + phosphate => D-Glucose 1-phosphate  (cytosol)
   Genes: BANAN_RS00380 or WP_014697013.1
   MetaNetX MNXR93939

14. Isomaltose 6-alpha-D-glucanohydrolase, EC 3.2.1.10
   H2O + Isomaltose, Brachiose => 2 D-glucose  (cytosol)
   Genes: BANAN_RS07725
   MetaNetX MNXR93734

15. trehalose-phosphatase, EC 3.1.3.12
   H2O + alpha,alpha-Trehalose 6-phosphate => phosphate + Trehalose  (cytosol)
   Genes: WP_014697025.1
   MetaNetX MNXR5121

16. maltose trehalose isomerase, EC 5.4.99.16
   Trehalose <=> Maltose  (cytosol)
   Genes: BANAN_RS07590
   MetaNetX MNXR3648

17. Amylomaltase (maltotriose), EC 2.4.1.25
   Maltose + maltotriose => D-glucose + Maltotetraose  (cytosol)
   Genes: BANAN_RS01970 or BANAN_RS07595
   MetaNetX MNXR94163

18. Amylomaltase (maltotetraose), EC 2.4.1.25
   Maltose + Maltotetraose => D-glucose + maltopentaose  (cytosol)
   Genes: BANAN_RS01970 or BANAN_RS07595
   MetaNetX MNXR94164

19. Amylomaltase (maltopentaose), EC 2.4.1.25
   Maltose + maltopentaose => D-glucose + Maltohexaose  (cytosol)
   Genes: BANAN_RS07595 or BANAN_RS01970
   MetaNetX MNXR94165

20. Amylomaltase (maltohexaose), EC 2.4.1.25
   Maltose + Maltohexaose => D-glucose + maltoheptaose  (cytosol)
   Genes: BANAN_RS07595 or BANAN_RS01970
   MetaNetX MNXR94166

21. Maltodextrin glucosidase (maltoheptaose), EC 3.2.1.1
   H2O + maltoheptaose => D-glucose + Maltohexaose  (cytosol)
   Genes: BANAN_RS07725
   MetaNetX MNXR94230

22. Maltodextrin glucosidase (maltohexaose), EC 3.2.1.1
   H2O + Maltohexaose => D-glucose + maltopentaose  (cytosol)
   Genes: BANAN_RS07725
   MetaNetX MNXR94229

23. Maltodextrin glucosidase (maltopentaose), EC 3.2.1.1
   H2O + maltopentaose => D-glucose + Maltotetraose  (cytosol)
   Genes: BANAN_RS07725
   MetaNetX MNXR93798

24. Maltodextrin glucosidase (maltotetraose), EC 3.2.1.1
   H2O + Maltotetraose => D-glucose + maltotriose  (cytosol)
   Genes: BANAN_RS07725
   MetaNetX MNXR94228

25. Maltodextrin Glucosidase (Maltotriose), EC 3.2.1.20
   H2O + maltotriose => D-glucose + Maltose  (cytosol)
   Genes: BANAN_RS07725
   MetaNetX MNXR101619

26. Alpha-Glucosidase, EC 3.2.1.20
   H2O + Maltose => 2 D-glucose  (cytosol)
   Genes: BANAN_RS07725 or BANAN_RS07625
   KEGG R00028; MetaNetX MNXR101350

Subsystem: Starch and sucrose metabolism